One subsystem of Path2Models BMID000000140555, a genome-scale metabolic model of Brucella melitensis (strain M5-90): 3 reactions and 7 genes.
The model assigns no subsystems; reactions are grouped by the KEGG pathway of their KEGG reaction, so a group may be only a fragment of its pathway. Arrows are two-way because the pipeline did not curate directions.

1. (S)-3-hydroxyacyl-CoA:NAD+ oxidoreductase, EC 1.1.1.157, 1.1.1.35
   H(+) + NADH(2-) + 3-oxoadipyl-CoA(5-) <=> 3-hydroxyadipyl-CoA + NAD(+)  (intracellular)
   Genes: BM590_A1955 or BM590_B0217 or BM590_B1078 or BM590_B0759

2. (3S)-3-hydroxyacyl-CoA hydro-lyase, EC 4.2.1.17
   H2O + 2,3-didehydroadipoyl-CoA <=> 3-hydroxyadipyl-CoA  (intracellular)
   Genes: BM590_A2172 or BM590_B0759

3. R06943, EC 1.3.99.-
   FAD + cis-3,4-dehydroadipyl-CoA <=> FADH2 + 2,3-didehydroadipoyl-CoA  (intracellular)
   Genes: BM590_B0214 or BM590_B1076

Subsystem: Caprolactam degradation